reduced_model_ZeLa_P2_Bio146 (LewisLabUCSD/iCHO3K): TRANSPORT, MITOCHONDRIAL (part 1 of 2)
Organism: an organism or community that the file does not name
318 reactions and 69 genes.

1. 7-glutamyl-10FTHF transport, mitochondrial (10FTHF7GLUtm)
   10-formyltetrahydrofolate-[glu](7) [mitochondrion] → 10-formyltetrahydrofolate-[glu](7) [cytosol]

2. 11-deoxycorticosterone intracellular transport (11DOCRTSTRNtm)
   11-deoxycorticosterone [cytosol] ⇌ 11-deoxycorticosterone [mitochondrion]

3. transport of 3aib D into mitochondria (3AIB_Dtm)
   d-3-amino-isobutanoate [cytosol] ⇌ d-3-amino-isobutanoate [mitochondrion]

4. 4-methyl-2-oxopentanoate mitochondrial transport via proton symport (4MOPt2im)
   H+ [cytosol] + 4-methyl-2-oxopentanoate [cytosol] ⇌ H+ [mitochondrion] + 4-methyl-2-oxopentanoate [mitochondrion]

5. 4-methylpentanal transport (mitochondria) (4MPTNLtm)
   4-methylpentanal [cytosol] ⇌ 4-methylpentanal [mitochondrion]

6. Transport of 5, 8, 11, 14, 17-Eicosapentenoic Acid, Mitochondrial (5EIPENCtm)
   H+ [cytosol] + 5,8,11,14,17-eicosapentenoic acid [mitochondrion] → H+ [mitochondrion] + 5,8,11,14,17-eicosapentenoic acid [cytosol]
   Genes: Ucp1

7. 7-glutamyl-DHF transport,m mitochondrial (7DHFtm)
   heptaglutamyl folate (dhf) [mitochondrion] → heptaglutamyl folate (dhf) [cytosol]

8. 7-glutamyl-THF transport,m mitochondrial (7THFtm)
   heptaglutamyl folate (thf) [mitochondrion] → heptaglutamyl folate (thf) [cytosol]

9. Acetoacetate mitochondrial transport via H+ symport (ACACt2m)
   H+ [cytosol] + acetoacetate [cytosol] ⇌ H+ [mitochondrion] + acetoacetate [mitochondrion]
   Genes: Slc16a1

10. acetaldehyde mitochondrial diffusion (ACALDtm)
   acetaldehyde [mitochondrion] ⇌ acetaldehyde [cytosol]

11. acetone mitochondrial transport via proton symport (ACETONEt2m)
   H+ [cytosol] + Acetone [cytosol] ⇌ H+ [mitochondrion] + Acetone [mitochondrion]
   Genes: Slc16a1

12. O-acetylcarnintine transport into mitochondria via diffusion (ACRNtm)
   o acetylcarnitine c9h17no4 [cytosol] → o acetylcarnitine c9h17no4 [mitochondrion]
   Genes: Slc25a20

13. Mitochondrial Carrier (Mc) Tcdb:2.A.29.8.3 (r2433)
   o acetylcarnitine c9h17no4 [cytosol] + l-carnitine [mitochondrion] ⇌ o acetylcarnitine c9h17no4 [mitochondrion] + l-carnitine [cytosol]
   Genes: Slc25a20

14. HMR 2603 (HMR_2603)
   l-carnitine [cytosol] + Lauroylcarnitine [mitochondrion] ⇌ l-carnitine [mitochondrion] + Lauroylcarnitine [cytosol]
   Genes: Slc25a20

15. L-carnitine transport out of mitochondria via diffusion (CRNtim)
   l-carnitine [mitochondrion] → l-carnitine [cytosol]
   Genes: Slc25a20

16. HMR_2606
   l-carnitine [cytosol] + tridecanoylcarnitine [mitochondrion] ⇌ l-carnitine [mitochondrion] + tridecanoylcarnitine [cytosol]
   Genes: Slc25a20

17. Carnitine O-Acetyltransferase (HMR_2604)
   CoA + Lauroylcarnitine ⇌ l-carnitine + dodecanoyl-coa (n-c12:0coa)  (mitochondrion)
   Genes: Crat or Cpt2

18. Carnitine O-Acetyltransferase (HMR_2607)
   CoA + tridecanoylcarnitine ⇌ l-carnitine + tridecanoyl coenzyme a  (mitochondrion)
   Genes: Crat or Cpt2

19. HMR 2609 (HMR_2609)
   l-carnitine [cytosol] + tetradecanoylcarnitine [mitochondrion] ⇌ l-carnitine [mitochondrion] + tetradecanoylcarnitine [cytosol]
   Genes: Slc25a20

20. Carnitine O-Acetyltransferase (HMR_2613)
   2 H+ + l-carnitine + 9e-tetradecenoyl coenzyme a ⇌ CoA + tetradecanoylcarnitine  (mitochondrion)
   Genes: Crat or Cpt2

21. HMR_2616
   l-carnitine [cytosol] + tetradecenoylcarnitine(7) [mitochondrion] ⇌ l-carnitine [mitochondrion] + tetradecenoylcarnitine(7) [cytosol]
   Genes: Slc25a20

22. Carnitine O-Acetyltransferase (HMR_2618)
   l-carnitine + cis-7-tetradecenoyl-CoA ⇌ CoA + tetradecenoylcarnitine(7)  (mitochondrion)
   Genes: Crat or Cpt2

23. HMR 2621 (HMR_2621)
   l-carnitine [cytosol] + tetradecenoylcarnitine(9) [mitochondrion] ⇌ l-carnitine [mitochondrion] + tetradecenoylcarnitine(9) [cytosol]
   Genes: Slc25a20

24. Carnitine O-Acetyltransferase (HMR_2622)
   l-carnitine + (5Z)-tetradecenoyl-CoA(4-) ⇌ CoA + tetradecenoylcarnitine(9)  (mitochondrion)
   Genes: Crat or Cpt2

25. HMR 2624 (HMR_2624)
   l-carnitine [cytosol] + pendtadenoyl carnitine [mitochondrion] ⇌ l-carnitine [mitochondrion] + pendtadenoyl carnitine [cytosol]
   Genes: Slc25a20

26. HMR 2634 (HMR_2634)
   l-carnitine [cytosol] + trans-hexadec-2-enoyl carnitine [mitochondrion] ⇌ l-carnitine [mitochondrion] + trans-hexadec-2-enoyl carnitine [cytosol]
   Genes: Slc25a20

27. Carnitine O-Acetyltransferase (HMR_2635)
   l-carnitine + 7z-hexadecenoyl coenzyme a ⇌ CoA + trans-hexadec-2-enoyl carnitine  (mitochondrion)
   Genes: Crat or Cpt2

28. HMR 2644 (HMR_2644)
   l-carnitine [cytosol] + heptadecanoyl carnitine [mitochondrion] ⇌ l-carnitine [mitochondrion] + heptadecanoyl carnitine [cytosol]
   Genes: Slc25a20

29. HMR_2655
   l-carnitine [cytosol] + stearoylcarnitine [mitochondrion] ⇌ l-carnitine [mitochondrion] + stearoylcarnitine [cytosol]
   Genes: Slc25a20

30. Carnitine O-Acetyltransferase (HMR_2659)
   l-carnitine + 13z-octadecenoyl coenzyme a ⇌ CoA + octadecenoyl carnitine  (mitochondrion)
   Genes: Crat or Cpt2

31. Mitochondrial Carrier (Mc) Tcdb:2.A.29.8.3 (r2436)
   l-carnitine [mitochondrion] + octadecenoyl carnitine [cytosol] ⇌ l-carnitine [cytosol] + octadecenoyl carnitine [mitochondrion]
   Genes: Slc25a20

32. HMR 2661 (HMR_2661)
   l-carnitine [cytosol] + Vaccenyl carnitine [mitochondrion] ⇌ l-carnitine [mitochondrion] + Vaccenyl carnitine [cytosol]
   Genes: Slc25a20

33. Carnitine O-Acetyltransferase (HMR_2662)
   CoA + Vaccenyl carnitine ⇌ l-carnitine + cis-vaccenoyl CoA  (mitochondrion)
   Genes: Crat or Cpt2

34. HMR 2667 (HMR_2667)
   l-carnitine [mitochondrion] + elaidic carnitine [cytosol] ⇌ l-carnitine [cytosol] + elaidic carnitine [mitochondrion]
   Genes: Slc25a20

35. HMR 2670 (HMR_2670)
   l-carnitine [cytosol] + octadecenoylcarnitine(11) [mitochondrion] ⇌ l-carnitine [mitochondrion] + octadecenoylcarnitine(11) [cytosol]
   Genes: Slc25a20

36. Carnitine O-Acetyltransferase (HMR_2668)
   l-carnitine + 9e-octadecenoic acid ⇌ CoA + elaidic carnitine  (mitochondrion)
   Genes: Crat or Cpt2

37. Carnitine O-Acetyltransferase (HMR_2671)
   l-carnitine + (7Z)-octadecenoyl-CoA ⇌ CoA + octadecenoylcarnitine(11)  (mitochondrion)
   Genes: Crat or Cpt2

38. HMR 2673 (HMR_2673)
   l-carnitine [mitochondrion] + linoelaidyl carnitine [cytosol] ⇌ l-carnitine [cytosol] + linoelaidyl carnitine [mitochondrion]
   Genes: Slc25a20

39. HMR 2676 (HMR_2676)
   l-carnitine [cytosol] + nonadecanoylcarnitine [mitochondrion] ⇌ l-carnitine [mitochondrion] + nonadecanoylcarnitine [cytosol]
   Genes: Slc25a20

40. Carnitine O-Acetyltransferase (HMR_2677)
   CoA + nonadecanoylcarnitine ⇌ l-carnitine + nonadecanoyl coenzyme a  (mitochondrion)
   Genes: Crat or Cpt2

41. HMR 2679 (HMR_2679)
   l-carnitine [cytosol] + arachidyl carnitine [mitochondrion] ⇌ l-carnitine [mitochondrion] + arachidyl carnitine [cytosol]
   Genes: Slc25a20

42. HMR 2682 (HMR_2682)
   l-carnitine [cytosol] + eicosenoylcarnitine(7) [mitochondrion] ⇌ l-carnitine [mitochondrion] + eicosenoylcarnitine(7) [cytosol]
   Genes: Slc25a20

43. Carnitine O-Acetyltransferase (HMR_2683)
   l-carnitine + 13z-eicosenoyl coenzyme a ⇌ CoA + eicosenoylcarnitine(7)  (mitochondrion)
   Genes: Crat or Cpt2

44. HMR 2685 (HMR_2685)
   l-carnitine [cytosol] + eicosenoylcarnitine(9) [mitochondrion] ⇌ l-carnitine [mitochondrion] + eicosenoylcarnitine(9) [cytosol]
   Genes: Slc25a20

45. Carnitine O-Acetyltransferase (HMR_2686)
   l-carnitine + 11z-eicosenoyl coenzyme a ⇌ CoA + eicosenoylcarnitine(9)  (mitochondrion)
   Genes: Crat or Cpt2

46. HMR 2688 (HMR_2688)
   l-carnitine [cytosol] + eicosenoylcarnitine(11) [mitochondrion] ⇌ l-carnitine [mitochondrion] + eicosenoylcarnitine(11) [cytosol]
   Genes: Slc25a20

47. Carnitine O-Acetyltransferase (HMR_2689)
   l-carnitine + 9z-eicosenoyl coenzyme a ⇌ CoA + eicosenoylcarnitine(11)  (mitochondrion)
   Genes: Crat or Cpt2

48. HMR 2691 (HMR_2691)
   l-carnitine [mitochondrion] + 8z,11z-eicosadienoylcarnitine [cytosol] ⇌ l-carnitine [cytosol] + 8z,11z-eicosadienoylcarnitine [mitochondrion]
   Genes: Slc25a20

49. Carnitine O-Acetyltransferase (HMR_2692)
   l-carnitine + 8z,11z-eicosadienoyl coenzyme a ⇌ CoA + 8z,11z-eicosadienoylcarnitine  (mitochondrion)
   Genes: Crat or Cpt2

50. HMR 2695 (HMR_2695)
   l-carnitine [mitochondrion] + 5z,8z,11z-eicosatrienoylcarnitine [cytosol] ⇌ l-carnitine [cytosol] + 5z,8z,11z-eicosatrienoylcarnitine [mitochondrion]
   Genes: Slc25a20

51. Carnitine O-Acetyltransferase (HMR_2697)
   l-carnitine + 5z,8z,11z-eicosatrienoyl coenzyme a ⇌ CoA + 5z,8z,11z-eicosatrienoylcarnitine  (mitochondrion)
   Genes: Crat or Cpt2

52. HMR 2700 (HMR_2700)
   l-carnitine [cytosol] + heneicosanoylcarnitine [mitochondrion] ⇌ l-carnitine [mitochondrion] + heneicosanoylcarnitine [cytosol]
   Genes: Slc25a20

53. Carnitine O-Acetyltransferase (HMR_2701)
   CoA + heneicosanoylcarnitine ⇌ l-carnitine + heneicosanoyl coenzyme a  (mitochondrion)
   Genes: Crat or Cpt2

54. HMR 2703 (HMR_2703)
   l-carnitine [cytosol] + docosanoylcarnitine [mitochondrion] ⇌ l-carnitine [mitochondrion] + docosanoylcarnitine [cytosol]
   Genes: Slc25a20

55. Carnitine O-Acetyltransferase (HMR_2704)
   CoA + docosanoylcarnitine ⇌ l-carnitine + docosanoyl coenzyme a  (mitochondrion)
   Genes: Crat or Cpt2

56. HMR 2706 (HMR_2706)
   l-carnitine [cytosol] + docosenoylcarnitine [mitochondrion] ⇌ l-carnitine [mitochondrion] + docosenoylcarnitine [cytosol]
   Genes: Slc25a20

57. Carnitine O-Acetyltransferase (HMR_2707)
   l-carnitine + Docosenoyl-CoA ⇌ CoA + docosenoylcarnitine  (mitochondrion)
   Genes: Crat or Cpt2

58. HMR 2709 (HMR_2709)
   l-carnitine [cytosol] + docosenoylcarnitine(11) [mitochondrion] ⇌ l-carnitine [mitochondrion] + docosenoylcarnitine(11) [cytosol]
   Genes: Slc25a20

59. Carnitine O-Acetyltransferase (HMR_2710)
   l-carnitine + 11z-docosenoyl coenzyme a ⇌ CoA + docosenoylcarnitine(11)  (mitochondrion)
   Genes: Crat or Cpt2

60. HMR 2712 (HMR_2712)
   l-carnitine [cytosol] + octadecatrienoylcarnitine [mitochondrion] ⇌ l-carnitine [mitochondrion] + octadecatrienoylcarnitine [cytosol]
   Genes: Slc25a20

61. Carnitine O-Acetyltransferase (HMR_2713)
   CoA + octadecatrienoylcarnitine ⇌ l-carnitine + (9Z,12Z,15Z-Octadecatrienoyl) coenzyme A  (mitochondrion)
   Genes: Crat or Cpt2

62. HMR 2715 (HMR_2715)
   l-carnitine [mitochondrion] + stearidonyl carnitine [cytosol] ⇌ l-carnitine [cytosol] + stearidonyl carnitine [mitochondrion]
   Genes: Slc25a20

63. HMR 2718 (HMR_2718)
   l-carnitine [mitochondrion] + eicosatetranoyl carnitine [cytosol] ⇌ l-carnitine [cytosol] + eicosatetranoyl carnitine [mitochondrion]
   Genes: Slc25a20

64. HMR 2722 (HMR_2722)
   l-carnitine [mitochondrion] + O-timnodonyl-L-carnitine [cytosol] ⇌ l-carnitine [cytosol] + O-timnodonyl-L-carnitine [mitochondrion]
   Genes: Slc25a20

65. HMR 2727 (HMR_2727)
   l-carnitine [mitochondrion] + clupanodonyl carnitine [cytosol] ⇌ l-carnitine [cytosol] + clupanodonyl carnitine [mitochondrion]
   Genes: Slc25a20

66. HMR 2731 (HMR_2731)
   l-carnitine [cytosol] + cervonyl carnitine [mitochondrion] ⇌ l-carnitine [mitochondrion] + cervonyl carnitine [cytosol]
   Genes: Slc25a20

67. HMR 2734 (HMR_2734)
   l-carnitine [mitochondrion] + 11z,14z,17z-eicosatrienoylcarnitine [cytosol] ⇌ l-carnitine [cytosol] + 11z,14z,17z-eicosatrienoylcarnitine [mitochondrion]
   Genes: Slc25a20

68. Carnitine O-Acetyltransferase (HMR_2735)
   l-carnitine + 11z,14z,17z-eicosatrienoyl coenzyme a ⇌ CoA + 11z,14z,17z-eicosatrienoylcarnitine  (mitochondrion)
   Genes: Crat or Cpt2

69. HMR 2737 (HMR_2737)
   l-carnitine [mitochondrion] + 13z,16z,19z-docosatrienoylcarnitine [cytosol] ⇌ l-carnitine [cytosol] + 13z,16z,19z-docosatrienoylcarnitine [mitochondrion]
   Genes: Slc25a20

70. Carnitine O-Acetyltransferase (HMR_2738)
   l-carnitine + 13z,16z,19z-docosatrienoyl coenzyme a ⇌ CoA + 13z,16z,19z-docosatrienoylcarnitine  (mitochondrion)
   Genes: Crat or Cpt2

71. HMR 2740 (HMR_2740)
   l-carnitine [mitochondrion] + 10z,13z,16z,19z-docosatetraenoylcarnitine [cytosol] ⇌ l-carnitine [cytosol] + 10z,13z,16z,19z-docosatetraenoylcarnitine [mitochondrion]
   Genes: Slc25a20

72. Carnitine O-Acetyltransferase (HMR_2741)
   l-carnitine + 10z,13z,16z,19z-docosatetraenoyl coenzyme a ⇌ CoA + 10z,13z,16z,19z-docosatetraenoylcarnitine  (mitochondrion)
   Genes: Crat or Cpt2

73. HMR_2744
   l-carnitine [cytosol] + linoleyl carnitine [mitochondrion] ⇌ l-carnitine [mitochondrion] + linoleyl carnitine [cytosol]
   Genes: Slc25a20

74. HMR_2748
   l-carnitine [cytosol] + gamma-linolenyl carnitine [mitochondrion] ⇌ l-carnitine [mitochondrion] + gamma-linolenyl carnitine [cytosol]
   Genes: Slc25a20

75. HMR 2753 (HMR_2753)
   l-carnitine [cytosol] + O-dihomo-gamma-linolenyl-L-carnitine [mitochondrion] ⇌ l-carnitine [mitochondrion] + O-dihomo-gamma-linolenyl-L-carnitine [cytosol]
   Genes: Slc25a20

76. HMR 2757 (HMR_2757)
   l-carnitine [cytosol] + c20:4 carnitine [mitochondrion] ⇌ l-carnitine [mitochondrion] + c20:4 carnitine [cytosol]
   Genes: Slc25a20

77. HMR 2760 (HMR_2760)
   l-carnitine [cytosol] + Docosa-4,7,10,13,16-pentaenoyl carnitine [mitochondrion] ⇌ l-carnitine [mitochondrion] + Docosa-4,7,10,13,16-pentaenoyl carnitine [cytosol]
   Genes: Slc25a20

78. HMR 2769 (HMR_2769)
   l-carnitine [cytosol] + 11z,14z-eicosadienoylcarnitine [mitochondrion] ⇌ l-carnitine [mitochondrion] + 11z,14z-eicosadienoylcarnitine [cytosol]
   Genes: Slc25a20

79. Carnitine O-Acetyltransferase (HMR_2770)
   l-carnitine + (11z,14z)-icosadienoyl coenzyme a ⇌ CoA + 11z,14z-eicosadienoylcarnitine  (mitochondrion)
   Genes: Crat or Cpt2

80. HMR 2772 (HMR_2772)
   l-carnitine [mitochondrion] + 13z,16z-docosadienoylcarnitine [cytosol] ⇌ l-carnitine [cytosol] + 13z,16z-docosadienoylcarnitine [mitochondrion]
   Genes: Slc25a20

81. Carnitine O-Acetyltransferase (HMR_2773)
   l-carnitine + 13z,16z-docosadienoyl coenzyme a ⇌ CoA + H+ + 13z,16z-docosadienoylcarnitine  (mitochondrion)
   Genes: Crat or Cpt2

82. HMR 2775 (HMR_2775)
   l-carnitine [mitochondrion] + 10z,13z,16z-docosatrienoylcarnitine [cytosol] ⇌ l-carnitine [cytosol] + 10z,13z,16z-docosatrienoylcarnitine [mitochondrion]
   Genes: Slc25a20

83. Carnitine O-Acetyltransferase (HMR_2776)
   l-carnitine + 10z,13z,16z-docosatrienoyl coenzyme a ⇌ CoA + 10z,13z,16z-docosatrienoylcarnitine  (mitochondrion)
   Genes: Crat or Cpt2

84. carnitine/acyl carnitine translocase, peroxisome (r1008)
   l-carnitine [cytosol] + c20:4 carnitine [peroxisome] → l-carnitine [peroxisome] + c20:4 carnitine [cytosol]

85. Mitochondrial Carrier (Mc) Tcdb:2.A.29.8.3 (r2434)
   l-carnitine [mitochondrion] + octanoyl carnitine [cytosol] ⇌ l-carnitine [cytosol] + octanoyl carnitine [mitochondrion]
   Genes: Slc25a20

86. Mitochondrial Carrier (Mc) Tcdb:2.A.29.8.3 (r2435)
   l-carnitine [mitochondrion] + L-Palmitoylcarnitine [cytosol] ⇌ l-carnitine [cytosol] + L-Palmitoylcarnitine [mitochondrion]
   Genes: Slc25a20

87. Mitochondrial Carrier (Mc) Tcdb:2.A.29.8.3 (r2437)
   l-carnitine [mitochondrion] + propionyl-carnitine [cytosol] ⇌ l-carnitine [cytosol] + propionyl-carnitine [mitochondrion]
   Genes: Slc25a20

88. Mitochondrial Carrier (Mc) Tcdb:2.A.29.8.3 (r2438)
   butyryl carnitine [cytosol] + l-carnitine [mitochondrion] ⇌ l-carnitine [cytosol] + butyryl carnitine [mitochondrion]
   Genes: Slc25a20

89. acetate mitochondrial transport via proton symport (ACt2m)
   H+ [cytosol] + acetate [cytosol] ⇌ H+ [mitochondrion] + acetate [mitochondrion]
   Genes: Slc16a1

90. adenosine facilated transport in mitochondria (ADNtm)
   adenosine [cytosol] ⇌ adenosine [mitochondrion]
   Genes: LOC100754792

91. diffusion of S-Adenosyl-L-homocysteine (AHCYStd)
   s-adenosyl-l-homocysteine [mitochondrion] ⇌ s-adenosyl-l-homocysteine [cytosol]

92. S-Adenosyl-L-methionine reversible transport, mitochondrial (AMETt2m)
   s-adenosyl-l-methionine [cytosol] + s-adenosyl-l-homocysteine [mitochondrion] ⇌ s-adenosyl-l-homocysteine [cytosol] + s-adenosyl-l-methionine [mitochondrion]
   Genes: Slc25a26

93. diffusion of S-Adenosyl-L-methionine (AMETtd)
   s-adenosyl-l-methionine [cytosol] ⇌ s-adenosyl-l-methionine [mitochondrion]
   Genes: Slc25a26

94. aldosterone intracellular transport (ALDSTRNtm)
   aldstrn c [cytosol] ⇌ aldstrn c [mitochondrion]

95. L-asparagine transport, mitochondrial (ASNtm)
   l-asparagine [cytosol] → l-asparagine [mitochondrion]

96. ADP/ATP transporter, mitochondrial (ATPtm), EC 2.7.4.6
   adp c10h12n5o10p2 [cytosol] + atp c10h12n5o13p3 [mitochondrion] → atp c10h12n5o13p3 [cytosol] + adp c10h12n5o10p2 [mitochondrion]
   Genes: Slc25a31 or Slc25a5 or Slc25a4 or Slc25a42 or LOC100761654

97. (R)-3-Hydroxybutanoate mitochondrial transport via H+ symport (BHBtm)
   H+ [cytosol] + (r)-3-hydroxybutanoate [cytosol] ⇌ H+ [mitochondrion] + (r)-3-hydroxybutanoate [mitochondrion]

98. BiGGEx08
   nicotinamide [mitochondrion] ⇌ nicotinamide [extracellular space]
   Genes: Abcc4 or Abcc5

99. Butyrate mitochondrial transport via proton symport, reversible (BUTt2m)
   H+ [cytosol] + butyrate (n-c4:0) [cytosol] ⇌ H+ [mitochondrion] + butyrate (n-c4:0) [mitochondrion]
   Genes: Slc16a1

100. Cob(II)alamine transport, mitochondrial (CBL2tm)
   cob ii alamin c62h88con13o14p [cytosol] → cob ii alamin c62h88con13o14p [mitochondrion]
   Genes: Mmaa

101. choline transport via diffusion (cytosol to mitochondria) (CHLtm)
   H+ [mitochondrion] + choline c5h14no [cytosol] ⇌ H+ [cytosol] + choline c5h14no [mitochondrion]
   Genes: Slc44a1

102. cholesterol intracellular transport (CHSTEROLt1)
   chsterol c [lysosome] ⇌ chsterol c [mitochondrion]
   Genes: Stard3

103. cholesterol intracellular transport (CHSTEROLt2)
   chsterol c [endoplasmic reticulum] ⇌ chsterol c [mitochondrion]
   Genes: Stard3

104. cholesterol intracellular transport (CHSTEROLt3)
   chsterol c [cytosol] ⇌ chsterol c [mitochondrion]
   Genes: Stard3

105. CO2 transport (diffusion), mitochondrial (CO2tm)
   co2 [cytosol] ⇌ co2 [mitochondrion]

106. CTP diffusion in mitochondrion (CTPtm)
   ctp c9h12n3o14p3 [cytosol] ⇌ ctp c9h12n3o14p3 [mitochondrion]
   Genes: Slc25a36

107. Cyanide transport via diffusion (mitochondrial) (CYANtm)
   hydrogen cyanide [cytosol] ⇌ hydrogen cyanide [mitochondrion]

108. cytidine facilated transport in mitochondria (CYTDtm)
   cytidine [cytosol] ⇌ cytidine [mitochondrion]
   Genes: LOC100754792

109. diacylglycerol mitochondrion transport (DAG_Hstem)
   Diacylglycerol [cytosol] → Diacylglycerol [mitochondrion]
   Genes: LOC100765800 or LOC100766093

110. deoxycytidine facilated transport in mitochondria (DCYTtm)
   deoxycytidine [cytosol] ⇌ deoxycytidine [mitochondrion]
   Genes: LOC100754792

111. lipid, flip-flop intracellular transport (DECDPtm)
   all trans decaprenyl diphosphate [cytosol] ⇌ all trans decaprenyl diphosphate [mitochondrion]

112. deoyguanosine transport in mitochondria (DGSNtm)
   deoxyguanosine [cytosol] ⇌ deoxyguanosine [mitochondrion]

113. D-lactate transport, mitochondrial (D_LACtm)
   H+ [cytosol] + (r)-lactate [cytosol] ⇌ H+ [mitochondrion] + (r)-lactate [mitochondrion]
   Genes: Slc16a1

114. dimethylglycine transport via diffusion (cytosol to mitochondria) (DMGtm)
   n,n-dimethylglycine [cytosol] ⇌ n,n-dimethylglycine [mitochondrion]

115. dATP transport via ADP antiport (DNDPt1m)
   adp c10h12n5o10p2 [mitochondrion] + datp c10h12n5o12p3 [cytosol] → adp c10h12n5o10p2 [cytosol] + datp c10h12n5o12p3 [mitochondrion]
   Genes: Slc25a19

116. dATP transport via ATP antiport (DNDPt2m)
   atp c10h12n5o13p3 [mitochondrion] + datp c10h12n5o12p3 [cytosol] → atp c10h12n5o13p3 [cytosol] + datp c10h12n5o12p3 [mitochondrion]
   Genes: Slc25a19

117. dUTP transport via ADP antiport (DNDPt42m)
   adp c10h12n5o10p2 [mitochondrion] + dutp c9h11n2o14p3 [cytosol] → adp c10h12n5o10p2 [cytosol] + dutp c9h11n2o14p3 [mitochondrion]
   Genes: Slc25a19

118. dUTP transport via ATP antiport (DNDPt43m)
   atp c10h12n5o13p3 [mitochondrion] + dutp c9h11n2o14p3 [cytosol] → atp c10h12n5o13p3 [cytosol] + dutp c9h11n2o14p3 [mitochondrion]
   Genes: Slc25a19

119. dTTP transport via ATP antiport (DNDPt44m)
   atp c10h12n5o13p3 [mitochondrion] + dttp c10h13n2o14p3 [cytosol] → atp c10h12n5o13p3 [cytosol] + dttp c10h13n2o14p3 [mitochondrion]
   Genes: Slc25a19

120. dTTP transport via ADP antiport (DNDPt45m)
   adp c10h12n5o10p2 [mitochondrion] + dttp c10h13n2o14p3 [cytosol] → adp c10h12n5o10p2 [cytosol] + dttp c10h13n2o14p3 [mitochondrion]
   Genes: Slc25a19

121. dCTP transport via ADP antiport (DNDPt55m)
   adp c10h12n5o10p2 [mitochondrion] + dctp c9h12n3o13p3 [cytosol] → adp c10h12n5o10p2 [cytosol] + dctp c9h12n3o13p3 [mitochondrion]
   Genes: Slc25a19

122. dCTP transport via ATP antiport (DNDPt56m)
   atp c10h12n5o13p3 [mitochondrion] + dctp c9h12n3o13p3 [cytosol] → atp c10h12n5o13p3 [cytosol] + dctp c9h12n3o13p3 [mitochondrion]
   Genes: Slc25a19

123. dGTP transport via ATP antiport (DNDPt57m)
   atp c10h12n5o13p3 [mitochondrion] + dgtp c10h12n5o13p3 [cytosol] → atp c10h12n5o13p3 [cytosol] + dgtp c10h12n5o13p3 [mitochondrion]
   Genes: Slc25a19

124. dGTP transport via ADP antiport (DNDPt58m)
   adp c10h12n5o10p2 [mitochondrion] + dgtp c10h12n5o13p3 [cytosol] → adp c10h12n5o10p2 [cytosol] + dgtp c10h12n5o13p3 [mitochondrion]
   Genes: Slc25a19

125. transport of dTTP into mitochondria (DTTPtm)
   dttp c10h13n2o14p3 [cytosol] → dttp c10h13n2o14p3 [mitochondrion]

126. formaldehyde transport via diffusion (mitochondrial) (FALDtm)
   formaldehyde [mitochondrion] ⇌ formaldehyde [cytosol]

127. iron (II) transport (FE2tm)
   H+ [cytosol] + iron (fe2+) [cytosol] → H+ [mitochondrion] + iron (fe2+) [mitochondrion]
   Genes: Slc25a37 or Slc25a28

128. formate mitochondrial transport (FORt2m)
   formate [mitochondrion] ⇌ formate [cytosol]

129. Fumarate:sulfite antiport, mitochondrial (FUMSO3tm)
   fumarate [cytosol] + sulfite [mitochondrion] ⇌ sulfite [cytosol] + fumarate [mitochondrion]
   Genes: Slc25a10

130. Fumarate:sulfate antiport, mitochondrial (FUMSO4tm)
   fumarate [cytosol] + sulfate [mitochondrion] ⇌ sulfate [cytosol] + fumarate [mitochondrion]
   Genes: Slc25a10

131. fumarate transport, mitochondrial (FUMtm)
   fumarate [cytosol] + phosphate [mitochondrion] ⇌ phosphate [cytosol] + fumarate [mitochondrion]
   Genes: Slc25a10

132. Fumarate:thiosulfate antiport, mitochondrial (FUMTSULtm)
   fumarate [cytosol] + thiosulfate [mitochondrion] ⇌ fumarate [mitochondrion] + thiosulfate [cytosol]
   Genes: Slc25a10

133. Dicarboxylate/tricarboxylate carrier (fum:succ), mitochondrial (r0821)
   fumarate [cytosol] + succinate [mitochondrion] ⇌ succinate [cytosol] + fumarate [mitochondrion]
   Genes: Slc25a10

134. Dicarboxylate/tricarboxylate carrier (fum:mal-L), mitochondrial (r0822)
   fumarate [cytosol] + (s)-malate(2-) [mitochondrion] ⇌ (s)-malate(2-) [cytosol] + fumarate [mitochondrion]
   Genes: Slc25a10

135. alpha-ketoglutarate/malate transporter (AKGMALtm)
   2-oxoglutarate [mitochondrion] + (s)-malate(2-) [cytosol] ⇌ 2-oxoglutarate [cytosol] + (s)-malate(2-) [mitochondrion]
   Genes: Slc25a11 or Slc25a10

136. Mitochondrial Carrier (MC) TCDB:2.A.29.7.2 (AKGACONtm)
   2-oxoglutarate [cytosol] + cis-aconitate [mitochondrion] ⇌ 2-oxoglutarate [mitochondrion] + cis-aconitate [cytosol]
   Genes: Slc25a1

137. Mitochondrial Carrier (MC) TCDB:2.A.29.7.2 (CITACONtm)
   cis-aconitate [cytosol] + citrate [mitochondrion] ⇌ citrate [cytosol] + cis-aconitate [mitochondrion]
   Genes: Slc25a1

138. Mitochondrial Carrier (MC) TCDB:2.A.29.7.2 (ICITACONtm)
   cis-aconitate [cytosol] + isocitrate [mitochondrion] ⇌ cis-aconitate [mitochondrion] + isocitrate [cytosol]
   Genes: Slc25a1

139. Mitochondrial Carrier (MC) TCDB:2.A.29.7.2 (MALACONtm)
   cis-aconitate [mitochondrion] + (s)-malate(2-) [cytosol] ⇌ cis-aconitate [cytosol] + (s)-malate(2-) [mitochondrion]
   Genes: Slc25a1

140. Mitochondrial Carrier (MC) TCDB:2.A.29.7.2 (OXAACONtm)
   cis-aconitate [mitochondrion] + oxalate [cytosol] ⇌ cis-aconitate [cytosol] + oxalate [mitochondrion]
   Genes: Slc25a1

141. Mitochondrial Carrier (MC) TCDB:2.A.29.7.2 (PEPACONtm)
   cis-aconitate [mitochondrion] + phosphoenolpyruvate [cytosol] ⇌ cis-aconitate [cytosol] + phosphoenolpyruvate [mitochondrion]
   Genes: Slc25a1

142. Mitochondrial Carrier (MC) TCDB:2.A.29.7.2 (SUCCACONtm)
   succinate [cytosol] + cis-aconitate [mitochondrion] ⇌ succinate [mitochondrion] + cis-aconitate [cytosol]
   Genes: Slc25a1

143. succinate transport, mitochondrial (SUCCt2m)
   succinate [cytosol] + phosphate [mitochondrion] ⇌ phosphate [cytosol] + succinate [mitochondrion]
   Genes: Slc25a10

144. Dicarboxylate/tricarboxylate carrier (akg:succ), mitochondrial (r0819)
   2-oxoglutarate [cytosol] + succinate [mitochondrion] ⇌ 2-oxoglutarate [mitochondrion] + succinate [cytosol]
   Genes: Slc25a10

145. Transport of Glutarate, Mitochondrial (GLUTAROAT3tm)
   2-oxoglutarate [mitochondrion] + glutarate [cytosol] ⇌ 2-oxoglutarate [cytosol] + glutarate [mitochondrion]
   Genes: Slc22a8

146. Mitochondrial Carrier (MC) TCDB:2.A.29.7.2 (r2373)
   2-oxoglutarate [cytosol] + citrate [mitochondrion] ⇌ 2-oxoglutarate [mitochondrion] + citrate [cytosol]
   Genes: Slc25a1

147. Mitochondrial Carrier (MC) TCDB:2.A.29.7.2 (r2377)
   2-oxoglutarate [cytosol] + cis-aconitate(3-); (1z)-prop-1-ene-1,2,3-tricarboxylat [mitochondrion] ⇌ 2-oxoglutarate [mitochondrion] + cis-aconitate(3-); (1z)-prop-1-ene-1,2,3-tricarboxylat [cytosol]
   Genes: Slc25a1

148. Mitochondrial Carrier (MC) TCDB:2.A.29.7.2 (r2371)
   citrate [mitochondrion] + cis-aconitate(3-); (1z)-prop-1-ene-1,2,3-tricarboxylat [cytosol] ⇌ citrate [cytosol] + cis-aconitate(3-); (1z)-prop-1-ene-1,2,3-tricarboxylat [mitochondrion]
   Genes: Slc25a1

149. Mitochondrial Carrier (MC) TCDB:2.A.29.7.2 (r2378)
   succinate [cytosol] + cis-aconitate(3-); (1z)-prop-1-ene-1,2,3-tricarboxylat [mitochondrion] ⇌ succinate [mitochondrion] + cis-aconitate(3-); (1z)-prop-1-ene-1,2,3-tricarboxylat [cytosol]
   Genes: Slc25a1

150. Mitochondrial Carrier (MC) TCDB:2.A.29.7.2 (r2379)
   (s)-malate(2-) [cytosol] + cis-aconitate(3-); (1z)-prop-1-ene-1,2,3-tricarboxylat [mitochondrion] ⇌ (s)-malate(2-) [mitochondrion] + cis-aconitate(3-); (1z)-prop-1-ene-1,2,3-tricarboxylat [cytosol]
   Genes: Slc25a1

151. Mitochondrial Carrier (MC) TCDB:2.A.29.7.2 (r2380)
   oxalate [cytosol] + cis-aconitate(3-); (1z)-prop-1-ene-1,2,3-tricarboxylat [mitochondrion] ⇌ oxalate [mitochondrion] + cis-aconitate(3-); (1z)-prop-1-ene-1,2,3-tricarboxylat [cytosol]
   Genes: Slc25a1

152. Mitochondrial Carrier (MC) TCDB:2.A.29.7.2 (r2389)
   H+ [cytosol] + 2-oxoglutarate [mitochondrion] + cis-aconitate(3-); (1z)-prop-1-ene-1,2,3-tricarboxylat [cytosol] → H+ [mitochondrion] + 2-oxoglutarate [cytosol] + cis-aconitate(3-); (1z)-prop-1-ene-1,2,3-tricarboxylat [mitochondrion]
   Genes: Slc25a1

153. Mitochondrial Carrier (MC) TCDB:2.A.29.7.2 (r2394)
   phosphoenolpyruvate [cytosol] + cis-aconitate(3-); (1z)-prop-1-ene-1,2,3-tricarboxylat [mitochondrion] ⇌ phosphoenolpyruvate [mitochondrion] + cis-aconitate(3-); (1z)-prop-1-ene-1,2,3-tricarboxylat [cytosol]
   Genes: Slc25a1

154. Mitochondrial Carrier (MC) TCDB:2.A.29.7.2 (r2390)
   H+ [cytosol] + succinate [mitochondrion] + cis-aconitate(3-); (1z)-prop-1-ene-1,2,3-tricarboxylat [cytosol] → H+ [mitochondrion] + succinate [cytosol] + cis-aconitate(3-); (1z)-prop-1-ene-1,2,3-tricarboxylat [mitochondrion]
   Genes: Slc25a1

155. Mitochondrial Carrier (MC) TCDB:2.A.29.2.2 (r0829)
   succinate [cytosol] + sulfate [mitochondrion] ⇌ succinate [mitochondrion] + sulfate [cytosol]
   Genes: Slc25a10

156. Malate:sulfate antiport, mitochondrial (MALSO4tm)
   sulfate [mitochondrion] + (s)-malate(2-) [cytosol] ⇌ sulfate [cytosol] + (s)-malate(2-) [mitochondrion]
   Genes: Slc25a10

157. citrate transport, mitochondrial (CITtam)
   citrate [cytosol] + (s)-malate(2-) [mitochondrion] ⇌ citrate [mitochondrion] + (s)-malate(2-) [cytosol]
   Genes: Slc25a1